Fatty acid oxidation in Fusobacterium periodonticum 1_1_41FAA
Subsystem of AGORA 1.03 Fusobacterium periodonticum 1_1_41FAA, a genome-scale metabolic model of Fusobacterium periodonticum 1_1_41FAA. It holds 9 reactions and 5 genes.

1. acetyl-CoA C-acyltransferase (butanoyl-CoA) (r), EC 2.3.1.16, 2.3.1.9
   Acetyl-CoA + Butanoyl-CoA <-> 3-Oxohexanoyl-CoA + CoA  (cytosol)
   Genes: 469621.3.peg.320 or 469621.3.peg.320

2. acetyl-CoA C-acyltransferase (hexanoyl-CoA) (r), EC 2.3.1.9
   Acetyl-CoA + Hexanoyl-CoA (n-C6:0CoA) <-> 3-Oxooctanoyl-CoA + CoA  (cytosol)
   Genes: 469621.3.peg.320

3. acetyl-CoA C-acyltransferase (octanoyl-CoA) (r), EC 2.3.1.16, 2.3.1.9
   Acetyl-CoA + Octanoyl-CoA (n-C8:0CoA) <-> 3-Oxodecanoyl-CoA + CoA  (cytosol)
   Genes: 469621.3.peg.320

4. acetyl-CoA C-acyltransferase (decanoyl-CoA) (r), EC 2.3.1.9
   Acetyl-CoA + Decanoyl-CoA (n-C10:0CoA) <-> 3-Oxododecanoyl-CoA + CoA  (cytosol)
   Genes: 469621.3.peg.320

5. acetyl-CoA C-acyltransferase (dodecanoyl-CoA) (r), EC 2.3.1.16, 2.3.1.9
   Acetyl-CoA + Dodecanoyl-CoA (n-C12:0CoA) <-> 3-Oxotetradecanoyl-CoA + CoA  (cytosol)
   Genes: 469621.3.peg.320

6. acetyl-CoA C-acyltransferase (tetradecanoyl-CoA) (r), EC 2.3.1.155, 2.3.1.16, 2.3.1.9
   Acetyl-CoA + Tetradecanoyl-CoA (n-C14:0CoA) <-> 3-oxopalmitoyl-CoA(4-) + CoA  (cytosol)
   Genes: 469621.3.peg.320

7. Acetyl Coenzyme A Carboxylase, EC 6.4.1.2
   Acetyl-CoA + ATP + Bicarbonate -> ADP + H+ + Malonyl-CoA + phosphate  (cytosol)
   Genes: 469621.3.peg.622

8. Malonyl Coenzyme A-Acp Transacylase, EC 2.3.1.-, 2.3.1.0, 2.3.1.39
   acyl carrier protein + Malonyl-CoA <-> CoA + Malonyl-[acyl-carrier protein]  (cytosol)
   Genes: 469621.3.peg.333

9. Acetyl Coenzyme A Acp Transacylase, EC 2.3.1.-, 2.3.1.179, 2.3.1.180
   acyl carrier protein + Acetyl-CoA <-> Acetyl-ACP + CoA  (cytosol)
   Genes: 469621.3.peg.331 and 469621.3.peg.334

Genes: 469621.3.peg.320, 469621.3.peg.622, 469621.3.peg.331, 469621.3.peg.334, 469621.3.peg.333